One subsystem of bsubtilis (hollowjellyfish0405/GEM-Analysis-gapseq-AlphaGEM-Zebrafish), a genome-scale metabolic model of an organism or community that the file does not name: 17 reactions and 2 genes.

reaction | equation | compartment | EC | gene rule | PMID
Phosphatidylcholine phosphatidohydrolase | H2O + Lecithin <-> Choline + 1,2-diacyl-sn-glycerol 3-phosphate | cytosol | 3.1.4.4 | sp_P42251_P42251 | -
ATP:1,2-diacylglycerol 3-phosphotransferase | ATP + 1,2-Diacyl-sn-glycerol <-> ADP + 1,2-diacyl-sn-glycerol 3-phosphate | cytosol | 2.7.1.107 | sp_O31502_O31502 | -
Phosphatidylethanolamine phosphatidohydrolase | H2O + H+ + Phosphatidylethanolamine -> Aminoethanol + 1,2-diacyl-sn-glycerol 3-phosphate | cytosol | 3.1.4.4 | sp_P42251_P42251 | -
rxn07262 | H2O + H+ + Plasmenylethanolamine -> Aminoethanol + 2-Acyl-1-(1-alkenyl)-sn-glycero-3-phosphate | cytosol | 3.1.4.4 | sp_P42251_P42251 | -
diacylglycerol kinase (n-C12:0) | ATP + 1,2-Diacyl-sn-glycerol didodecanoyl -> ADP + 1,2-didodecanoyl-sn-glycerol 3-phosphate | cytosol | 2.7.1.107 | sp_O31502_O31502 | -
diacylglycerol kinase (n-C14:0) | ATP + 1,2-Diacyl-sn-glycerol ditetradecanoyl -> ADP + 1,2-ditetradecanoyl-sn-glycerol 3-phosphate | cytosol | 2.7.1.107 | sp_O31502_O31502 | -
diacylglycerol kinase (n-C14:1) | ATP + 1,2-Diacyl-sn-glycerol ditetradec-7-enoyl -> ADP + 1,2-ditetradec-7-enoyl-sn-glycerol 3-phosphate | cytosol | 2.7.1.107 | sp_O31502_O31502 | -
diacylglycerol kinase (n-C16:0) | ATP + 1,2-Diacyl-sn-glycerol dihexadecanoyl -> ADP + 1,2-dihexadecanoyl-sn-glycerol 3-phosphate | cytosol | 2.7.1.107 | sp_O31502_O31502 | -
diacylglycerol kinase (n-C16:1) | ATP + 1,2-Diacyl-sn-glycerol dihexadec-9-enoyl -> ADP + 1,2-dihexadec-9-enoyl-sn-glycerol 3-phosphate | cytosol | 2.7.1.107 | sp_O31502_O31502 | -
diacylglycerol kinase (n-C18:0) | ATP + 1,2-Diacyl-sn-glycerol dioctadecanoyl -> ADP + 1,2-dioctadecanoyl-sn-glycerol 3-phosphate | cytosol | 2.7.1.107 | sp_O31502_O31502 | -
diacylglycerol kinase (n-C18:1) | ATP + 1,2-Diacyl-sn-glycerol dioctadec-11-enoyl -> ADP + 1,2-dioctadec-11-enoyl-sn-glycerol 3-phosphate | cytosol | 2.7.1.107 | sp_O31502_O31502 | -
isoheptadecanoyl-Diacylglycerol kinase | ATP + 1,2-Diisoheptadecanoyl-sn-glycerol -> ADP + 1,2-diisoheptadecanoyl-sn-glycerol 3-phosphate | cytosol | 2.7.1.107 | sp_O31502_O31502 | -
anteisoheptadecanoyl-Diacylglycerol kinase | ATP + 1,2-Dianteisoheptadecanoyl-sn-glycerol -> ADP + 1,2-dianteisoheptadecanoyl-sn-glycerol 3-phosphate | cytosol | 2.7.1.107 | sp_O31502_O31502 | -
isotetradecanoyl-Diacylglycerol kinase | ATP + 1,2-Diisotetradecanoyl-sn-glycerol -> ADP + 1,2-diisotetradecanoyl-sn-glycerol 3-phosphate | cytosol | 2.7.1.107 | sp_O31502_O31502 | -
isopentadecanoyl-Diacylglycerol kinase | ATP + 1,2-Diisopentadecanoyl-sn-glycerol -> ADP + 1,2-diisopentadecanoyl-sn-glycerol 3-phosphate | cytosol | 2.7.1.107 | sp_O31502_O31502 | -
anteisopentadecanoyl-Diacylglycerol kinase | ATP + 1,2-Dianteisopentadecanoyl-sn-glycerol -> ADP + 1,2-dianteisopentadecanoyl-sn-glycerol 3-phosphate | cytosol | 2.7.1.107 | sp_O31502_O31502 | -
isohexadecanoyl-Diacylglycerol kinase | ATP + 1,2-Diisohexadecanoyl-sn-glycerol -> ADP + 1,2-diisohexadecanoyl-sn-glycerol 3-phosphate | cytosol | 2.7.1.107 | sp_O31502_O31502 | -

Subsystem: phosphatidate metabolism, as a signaling molecule